AGORA2 Mycobacterium abscessus 6G 0125 R: ROS detoxification
Organism: Mycobacterium abscessus 6G 0125 R
3 reactions and 10 genes.
Reactions are grouped by the subsystem they have in other AGORA2 strains.

1. Superoxide Dismutase, EC 1.15.1.1
   2 H+ + 2 superoxide => Hydrogen peroxide + O2  (cytoplasm)
   Genes: HJ83_RS09900 or HJ83_RS08780
   KEGG R00275; MetaNetX MNXR104498

2. hydrogen peroxide reductase (thioredoxin), EC 1.11.1.7
   Hydrogen peroxide + Reduced thioredoxin => 2 H2O + Oxidized thioredoxin  (cytoplasm)
   Genes: HJ83_RS15960 or HJ83_RS01365
   MetaNetX MNXR84323

3. Hydrogen-Peroxide:Hydrogen-Peroxide Oxidoreductase Ec:1.11.1.6
   2 Hydrogen peroxide => 2 H2O + O2  (cytoplasm)
   Genes: HJ83_RS10150 or HJ83_RS10145 or HJ83_RS20315 or HJ83_RS17235 or HJ83_RS03330 or HJ83_RS16945
   MetaNetX MNXR1045

Genes: HJ83_RS09900, HJ83_RS08780, HJ83_RS15960, HJ83_RS01365, HJ83_RS10150, HJ83_RS10145, HJ83_RS20315, HJ83_RS17235, HJ83_RS03330, HJ83_RS16945